AGORA2 Helicobacter pylori Lithuania75: genome-scale metabolic model of Helicobacter pylori Lithuania75 (version 2.01)
AGORA2 reconstructs the metabolism of human-associated microbes: drafts from KBase/ModelSEED refined with the DEMETER pipeline (Heinken et al. 2023, PMID 36658342).

The model has 1264 reactions, 1313 metabolites and 613 genes. Metabolites by compartment: cytoplasm 1095, extracellular 109, periplasm 109.
Reactions are grouped by the subsystem they have in other AGORA2 strains.

Subsystems (reactions, genes):
- Transport, periplasmatic: 209, 0
- Glycerophospholipid metabolism: 143, 32
- Exchange/demand reaction: 121, 105
- Fatty acid synthesis: 99, 6
- Nucleotide interconversion: 52, 29
- Cell wall biosynthesis: 34, 24
- Lipopolysaccharide biosynthesis: 31, 21
- Folate metabolism: 25, 20
- Arginine and proline metabolism: 24, 32
- Glycolysis/gluconeogenesis: 19, 19
- Ubiquinone and other terpenoid-quinone biosynthesis: 19, 8
- Pentose phosphate pathway: 19, 16
- Peptide metabolism: 18, 2
- Xenobiotics metabolism: 18, 9
- Valine, leucine, and isoleucine metabolism: 15, 8
- Citric acid cycle: 15, 15
- Glycine, serine, alanine, and threonine metabolism: 15, 16
- NAD metabolism: 15, 12
- Terpenoid backbone biosynthesis: 14, 9
- Lysine metabolism: 13, 17
- Tryptophan metabolism: 13, 20
- Methionine and cysteine metabolism: 13, 12
- Flavonoid, isoflavonoid, and polyphenol metabolism: 13, 8
- Vitamin B6 metabolism: 12, 13
- CoA synthesis: 11, 10
- Purine synthesis: 11, 6
- Miscellaneous: 11, 17
- Vitamin B2 metabolism: 11, 12
- Purine catabolism: 10, 10
- Vitamin B12 metabolism: 10, 1
- Alanine and aspartate metabolism: 10, 10
- Phenylalanine metabolism: 10, 12
- Fatty acid oxidation: 9, 5
- Pyrimidine synthesis: 9, 11
- Glutathione metabolism: 8, 6
- Aminosugar metabolism: 8, 11
- Biotin metabolism: 8, 8
- Heme synthesis: 8, 8
- Pyrimidine catabolism: 7, 6
- Pyruvate metabolism: 7, 13
- Fructose and mannose metabolism: 7, 8
- Glutamate metabolism: 7, 8
- Thiamine metabolism: 7, 12
- Tyrosine metabolism: 6, 6
- Propanoate metabolism: 6, 8
- Respiration: 6, 6
- Sulfur metabolism: 5, 8
- Pentose and glucuronate interconversions: 5, 5
- Urea cycle: 5, 8
- Nucleotide sugar metabolism: 4, 2
- Phenylpropanoid biosynthesis: 4, 2
- Drug metabolism: 4, 1
- Galactose metabolism: 4, 8
- Cholesterol metabolism: 4, 3
- O-glycan degradation: 4, 1
- Unassigned: 4, 3
- Beta-alanine metabolism: 3, 4
- N-glycan degradation: 3, 3
- Bile acid metabolism: 3, 1
- Tetrahydrobiopterin metabolism: 3, 3
- Methane metabolism: 3, 2
- Inositol phosphate metabolism: 3, 4
- ROS detoxification: 3, 7
- Ascorbate and aldarate metabolism: 2, 3
- Zeatin biosynthesis: 2, 2
- Aminobenzoate degradation: 2, 2
- Nucleotide salvage pathway: 2, 3
- Atrazine degradation: 2, 2
- Oxidative phosphorylation: 2, 3
- Squalene and cholesterol synthesis: 2, 3
- tRNA Charging: 2, 3
- Glyoxylate and dicarboxylate metabolism: 2, 1
- Selenoamino acid metabolism: 2, 2
- Histidine metabolism: 2, 3
- Taurine and hypotaurine metabolism: 2, 4
- Limonene and pinene degradation: 2, 2
- Vitamin A metabolism: 2, 2
- Benzoate degradation: 1, 1
- Butanoate metabolism: 1, 2
- Carbon fixation pathways in prokaryotes: 1, 2
- Plant polysaccharide degradation: 1, 1
- Transport, extracellular: 1, 0
- C5-branched dibasic acid metabolism: 1, 2
- Geraniol degradation: 1, 2
- Sphingolipid metabolism: 1, 2
- Histone phosphorylation: 1, 2
- Naphthalene degradation: 1, 1
- Cyanoamino acid metabolism: 1, 2
- Starch and sucrose metabolism: 1, 1
- Isoquinoline alkaloid biosynthesis: 1, 1
- Others: 1, 2
- Bile acid synthesis: 1, 1
- Reactions with no subsystem: 1, 0